A KEGG organism pathway
Organism: Psychrobacter sp. DAB_AL43B (Prokaryotes > Bacteria > other Gammaproteobacteria > Psychrobacter) (part 1 of 2)
Projected from a reference pathway through KEGG orthologs, so not all of it need apply to this organism.

[Reaction sequence 1]
Step 1: Pyruvate <=> (S)-2-Acetolactate. (S)-2-Acetolactate + CO2 <=> 2 Pyruvate (R00226, EC 2.2.1.6). Catalysed by acetolactate synthase I/II/III large subunit: ilvI (DABAL43B_0615); acetolactate synthase I/III small subunit: ilvH (DABAL43B_0616).
Step 2: (S)-2-Acetolactate <=> 3-Hydroxy-3-methyl-2-oxobutanoic acid (R05071, EC 1.1.1.86). Catalysed by ketol-acid reductoisomerase: ilvC (DABAL43B_0617).
Step 3: 3-Hydroxy-3-methyl-2-oxobutanoic acid <=> (R)-2,3-Dihydroxy-3-methylbutanoate. (R)-2,3-Dihydroxy-3-methylbutanoate + NADP+ <=> 3-Hydroxy-3-methyl-2-oxobutanoic acid + NADPH + H+ (R04440, EC 1.1.1.86). Catalysed by ketol-acid reductoisomerase: ilvC.
  Alternative to steps 2-3: (S)-2-Acetolactate => (R)-2,3-Dihydroxy-3-methylbutanoate. (R)-2,3-Dihydroxy-3-methylbutanoate + NADP+ <=> (S)-2-Acetolactate + NADPH + H+ (R04439, EC 1.1.1.86). Catalysed by ketol-acid reductoisomerase: ilvC.
Step 4: (R)-2,3-Dihydroxy-3-methylbutanoate <=> 3-Methyl-2-oxobutanoic acid. (R)-2,3-Dihydroxy-3-methylbutanoate <=> 3-Methyl-2-oxobutanoic acid + H2O (R04441, EC 4.2.1.9). Catalysed by dihydroxy-acid dehydratase: ilvD1 (DABAL43B_1767), ilvD3 (DABAL43B_2776).
Step 5: 3-Methyl-2-oxobutanoic acid <=> L-Valine. L-Valine + 2-Oxoglutarate <=> 3-Methyl-2-oxobutanoic acid + L-Glutamate (R01214, EC 2.6.1.42). Catalysed by branched-chain amino acid aminotransferase: ilvE (DABAL43B_1659).
Step 6: New starting compound: 2-Oxobutanoate <=> (S)-2-Aceto-2-hydroxybutanoate. Pyruvate + 2-Oxobutanoate <=> (S)-2-Aceto-2-hydroxybutanoate + CO2 (R08648, EC 2.2.1.6). Catalysed by acetolactate synthase I/II/III large subunit: ilvI; acetolactate synthase I/III small subunit: ilvH.
Step 7: (S)-2-Aceto-2-hydroxybutanoate <=> (R)-3-Hydroxy-3-methyl-2-oxopentanoate (R05069, EC 1.1.1.86). Catalysed by ketol-acid reductoisomerase: ilvC.
Step 8: (R)-3-Hydroxy-3-methyl-2-oxopentanoate <=> (R)-2,3-Dihydroxy-3-methylpentanoate. (R)-2,3-Dihydroxy-3-methylpentanoate + NADP+ <=> (R)-3-Hydroxy-3-methyl-2-oxopentanoate + NADPH + H+ (R05068, EC 1.1.1.86). Catalysed by ketol-acid reductoisomerase: ilvC.
Step 9: (R)-2,3-Dihydroxy-3-methylpentanoate <=> (S)-3-Methyl-2-oxopentanoic acid. (R)-2,3-Dihydroxy-3-methylpentanoate <=> (S)-3-Methyl-2-oxopentanoic acid + H2O (R05070, EC 4.2.1.9). Catalysed by dihydroxy-acid dehydratase: ilvD1, ilvD3.
Step 10: (S)-3-Methyl-2-oxopentanoic acid <=> L-Isoleucine. L-Isoleucine + 2-Oxoglutarate <=> (S)-3-Methyl-2-oxopentanoic acid + L-Glutamate (R02199, EC 2.6.1.42). Catalysed by branched-chain amino acid aminotransferase: ilvE.

[Reaction sequence 2 (genes listed for only part of it)]
Step 1: 5-Phospho-alpha-D-ribose 1-diphosphate <=> 1-(5-Phospho-D-ribosyl)-ATP. 1-(5-Phospho-D-ribosyl)-ATP + Diphosphate <=> ATP + 5-Phospho-alpha-D-ribose 1-diphosphate (R01071, EC 2.4.2.17). Catalysed by ATP phosphoribosyltransferase: hisG (DABAL43B_2500); ATP phosphoribosyltransferase regulatory subunit: hisZ (DABAL43B_0748).
Step 2: 1-(5-Phospho-D-ribosyl)-ATP <=> Phosphoribosyl-AMP. 1-(5-Phospho-D-ribosyl)-ATP + H2O <=> Phosphoribosyl-AMP + Diphosphate (R04035, EC 3.6.1.31). Catalysed by phosphoribosyl-AMP cyclohydrolase / phosphoribosyl-ATP pyrophosphohydrolase: hisI (DABAL43B_2617).
Step 3: Phosphoribosyl-AMP <=> 5-(5-Phospho-D-ribosylaminoformimino)-1-(5-phosphoribosyl)-imidazole-4-carboxamide. Phosphoribosyl-AMP + H2O <=> 5-(5-Phospho-D-ribosylaminoformimino)-1-(5-phosphoribosyl)-imidazole-4-carboxamide (R04037, EC 3.5.4.19). Catalysed by phosphoribosyl-AMP cyclohydrolase / phosphoribosyl-ATP pyrophosphohydrolase: hisI.
Step 4: 5-(5-Phospho-D-ribosylaminoformimino)-1-(5-phosphoribosyl)-imidazole-4-carboxamide <=> N-(5'-Phospho-D-1'-ribulosylformimino)-5-amino-1-(5''-phospho-D-ribosyl)-4-imidazolecarboxamide (R04640, EC 5.3.1.16). Catalysed by phosphoribosylformimino-5-aminoimidazole carboxamide ribotide isomerase: hisA (DABAL43B_2751).
Step 5: N-(5'-Phospho-D-1'-ribulosylformimino)-5-amino-1-(5''-phospho-D-ribosyl)-4-imidazolecarboxamide <=> D-erythro-1-(Imidazol-4-yl)glycerol 3-phosphate. N-(5'-Phospho-D-1'-ribulosylformimino)-5-amino-1-(5''-phospho-D-ribosyl)-4-imidazolecarboxamide + L-Glutamine <=> D-erythro-1-(Imidazol-4-yl)glycerol 3-phosphate + 1-(5'-Phosphoribosyl)-5-amino-4-imidazolecarboxamide + L-Glutamate (R04558, EC 4.3.2.10). Catalysed by imidazole glycerol-phosphate synthase subunit HisF: hisF (DABAL43B_2701); imidazole glycerol-phosphate synthase subunit HisH: hisH (DABAL43B_2769).
Step 6: D-erythro-1-(Imidazol-4-yl)glycerol 3-phosphate <=> 3-(Imidazol-4-yl)-2-oxopropyl phosphate. D-erythro-1-(Imidazol-4-yl)glycerol 3-phosphate <=> 3-(Imidazol-4-yl)-2-oxopropyl phosphate + H2O (R03457, EC 4.2.1.19). Catalysed by imidazoleglycerol-phosphate dehydratase: hisB (DABAL43B_2770).
Step 7: 3-(Imidazol-4-yl)-2-oxopropyl phosphate <=> L-Histidinol phosphate. L-Histidinol phosphate + 2-Oxoglutarate <=> 3-(Imidazol-4-yl)-2-oxopropyl phosphate + L-Glutamate (R03243, EC 2.6.1.9). Catalysed by histidinol-phosphate aminotransferase: hisC1 (DABAL43B_1619), hisC3 (DABAL43B_2498).
Step 8: L-Histidinol phosphate <=> L-Histidinol. Reaction R03013. No gene is listed for this step.
Step 9: L-Histidinol <=> L-Histidinal. L-Histidinol + NAD+ <=> L-Histidinal + NADH + H+ (R03012, EC 1.1.1.23). Catalysed by histidinol dehydrogenase: hisD3 (DABAL43B_2499).
Step 10: L-Histidinal <=> L-Histidine. L-Histidinal + H2O + NAD+ <=> L-Histidine + NADH + H+ (R01163, EC 1.1.1.23). Catalysed by histidinol dehydrogenase: hisD3.

[Reaction sequence 3]
Step 1: Phosphoenolpyruvate + D-Erythrose 4-phosphate <=> 2-Dehydro-3-deoxy-D-arabino-heptonate 7-phosphate. Phosphoenolpyruvate + D-Erythrose 4-phosphate + H2O <=> 2-Dehydro-3-deoxy-D-arabino-heptonate 7-phosphate + Orthophosphate (R01826, EC 2.5.1.54). Catalysed by 3-deoxy-7-phosphoheptulonate synthase: aroF (DABAL43B_1229).
Step 2: 2-Dehydro-3-deoxy-D-arabino-heptonate 7-phosphate <=> 3-Dehydroquinate. 2-Dehydro-3-deoxy-D-arabino-heptonate 7-phosphate <=> 3-Dehydroquinate + Orthophosphate (R03083, EC 4.2.3.4). Catalysed by 3-dehydroquinate synthase: aroB (DABAL43B_2473).
Step 3: 3-Dehydroquinate <=> 3-Dehydroshikimate. 3-Dehydroquinate <=> 3-Dehydroshikimate + H2O (R03084, EC 4.2.1.10). Catalysed by 3-dehydroquinate dehydratase II: aroQ (DABAL43B_1338).
Step 4: 3-Dehydroshikimate <=> Shikimate. Shikimate + NADP+ <=> 3-Dehydroshikimate + NADPH + H+ (R02413, EC 1.1.1.25). Catalysed by shikimate dehydrogenase: aroE (DABAL43B_0168).
Step 5: Shikimate <=> Shikimate 3-phosphate. ATP + Shikimate <=> ADP + Shikimate 3-phosphate (R02412, EC 2.7.1.71). Catalysed by shikimate kinase: aroK (DABAL43B_2474).
Step 6: Shikimate 3-phosphate <=> 5-O-(1-Carboxyvinyl)-3-phosphoshikimate. Phosphoenolpyruvate + Shikimate 3-phosphate <=> Orthophosphate + 5-O-(1-Carboxyvinyl)-3-phosphoshikimate (R03460, EC 2.5.1.19). Catalysed by cyclohexadieny/prephenate dehydrogenase / 3-phosphoshikimate 1-carboxyvinyltransferase: aroA (DABAL43B_1618).
Step 7: 5-O-(1-Carboxyvinyl)-3-phosphoshikimate <=> Chorismate. 5-O-(1-Carboxyvinyl)-3-phosphoshikimate <=> Chorismate + Orthophosphate (R01714, EC 4.2.3.5). Catalysed by chorismate synthase: aroC (DABAL43B_1908).

[Reaction sequence 4]
Step 1: Chorismate <=> Anthranilate. Chorismate + Ammonia <=> Anthranilate + Pyruvate + H2O (R00985, EC 4.1.3.27). Catalysed by anthranilate synthase component I: trpE (DABAL43B_2207); anthranilate synthase component II: trpG1 (DABAL43B_1373), trpG3 (DABAL43B_2208). Alternatively: Chorismate + L-Glutamine <=> Anthranilate + Pyruvate + L-Glutamate (R00986, EC 4.1.3.27). Catalysed by anthranilate synthase component I: trpE; anthranilate synthase component II: trpG1, trpG3.
Step 2: Anthranilate <=> N-(5-Phospho-D-ribosyl)anthranilate. N-(5-Phospho-D-ribosyl)anthranilate + Diphosphate <=> Anthranilate + 5-Phospho-alpha-D-ribose 1-diphosphate (R01073, EC 2.4.2.18). Catalysed by anthranilate phosphoribosyltransferase: trpD (DABAL43B_1372).
Step 3: N-(5-Phospho-D-ribosyl)anthranilate <=> 1-(2-Carboxyphenylamino)-1-deoxy-D-ribulose 5-phosphate (R03509, EC 5.3.1.24). Catalysed by phosphoribosylanthranilate isomerase: trpF (DABAL43B_0543).
Step 4: 1-(2-Carboxyphenylamino)-1-deoxy-D-ribulose 5-phosphate <=> Indoleglycerol phosphate. 1-(2-Carboxyphenylamino)-1-deoxy-D-ribulose 5-phosphate <=> Indoleglycerol phosphate + CO2 + H2O (R03508, EC 4.1.1.48). Catalysed by indole-3-glycerol phosphate synthase: trpC (DABAL43B_1371).
Step 5: Indoleglycerol phosphate <=> L-Tryptophan. L-Serine + Indoleglycerol phosphate <=> L-Tryptophan + D-Glyceraldehyde 3-phosphate + H2O (R02722, EC 4.2.1.20). Catalysed by tryptophan synthase alpha chain: trpA (DABAL43B_0545); tryptophan synthase beta chain: trpB1 (DABAL43B_0239), trpB3 (DABAL43B_0544).

[Reaction sequence 5]
Step 1: Acetyl-CoA + Oxaloacetate <=> Citrate. Citrate + CoA <=> Acetyl-CoA + H2O + Oxaloacetate (R00351, EC 2.3.3.1, 2.3.3.5). Catalysed by citrate synthase: gltA (DABAL43B_0117); 2-methylcitrate synthase: prpC (DABAL43B_1464).
Step 2: Citrate <=> cis-Aconitate. Citrate <=> cis-Aconitate + H2O (R01325, EC 4.2.1.3). Catalysed by aconitate hydratase: acnA3 (DABAL43B_2692); aconitate hydratase 2 / 2-methylisocitrate dehydratase: acnB (DABAL43B_0906).
Step 3: cis-Aconitate <=> Isocitrate. Isocitrate <=> cis-Aconitate + H2O (R01900, EC 4.2.1.3). Catalysed by aconitate hydratase: acnA3; aconitate hydratase 2 / 2-methylisocitrate dehydratase: acnB.
Step 4: Isocitrate <=> Glyoxylate. Isocitrate <=> Succinate + Glyoxylate (R00479, EC 4.1.3.1). Catalysed by isocitrate/methylisocitrate lyase: aceA (DABAL43B_2138).
Step 5: Acetyl-CoA + Glyoxylate <=> (S)-Malate. (S)-Malate + CoA <=> Acetyl-CoA + H2O + Glyoxylate (R00472, EC 2.3.3.9). Catalysed by malate synthase: glcB (DABAL43B_2158).
Step 6: (S)-Malate <=> Oxaloacetate. (S)-Malate + NAD+ <=> Oxaloacetate + NADH + H+ (R00342, EC 1.1.1.37). Catalysed by malate dehydrogenase: mdh (DABAL43B_2341).

[Reaction sequence 6]
Step 1: L-Aspartate <=> 4-Phospho-L-aspartate. ATP + L-Aspartate <=> ADP + 4-Phospho-L-aspartate (R00480, EC 2.7.2.4). Catalysed by aspartate kinase: lysC (DABAL43B_1915).
Step 2: 4-Phospho-L-aspartate <=> L-Aspartate 4-semialdehyde. L-Aspartate 4-semialdehyde + Orthophosphate + NADP+ <=> 4-Phospho-L-aspartate + NADPH + H+ (R02291, EC 1.2.1.11). Catalysed by aspartate-semialdehyde dehydrogenase: asd (DABAL43B_1979).
Step 3: L-Aspartate 4-semialdehyde <=> L-Homoserine. L-Homoserine + NAD+ <=> L-Aspartate 4-semialdehyde + NADH + H+ (R01773, EC 1.1.1.3). Catalysed by homoserine dehydrogenase: hom (DABAL43B_0331). Alternatively: L-Homoserine + NADP+ <=> L-Aspartate 4-semialdehyde + NADPH + H+ (R01775, EC 1.1.1.3). Catalysed by homoserine dehydrogenase: hom.
Step 4: L-Homoserine <=> O-Phospho-L-homoserine. ATP + L-Homoserine <=> ADP + O-Phospho-L-homoserine (R01771, EC 2.7.1.39). Catalysed by homoserine kinase type II: thrB (DABAL43B_2700).
Step 5: O-Phospho-L-homoserine <=> L-Threonine. O-Phospho-L-homoserine + H2O <=> L-Threonine + Orthophosphate (R01466, EC 4.2.3.1). Catalysed by threonine synthase: thrC (DABAL43B_2818).

[Reaction sequence 7]
Step 1: 3-Methyl-2-oxobutanoic acid + Acetyl-CoA <=> alpha-Isopropylmalate. alpha-Isopropylmalate + CoA <=> Acetyl-CoA + 3-Methyl-2-oxobutanoic acid + H2O (R01213, EC 2.3.3.13). Catalysed by 2-isopropylmalate synthase: leuA (DABAL43B_1674).
Step 2: alpha-Isopropylmalate <=> (2R,3S)-3-Isopropylmalate. alpha-Isopropylmalate <=> 2-Isopropylmaleate + H2O (R03968, EC 4.2.1.33). Catalysed by 3-isopropylmalate/(R)-2-methylmalate dehydratase large subunit: leuC (DABAL43B_1859); 3-isopropylmalate/(R)-2-methylmalate dehydratase small subunit: leuD (DABAL43B_1858). Then: (2R,3S)-3-Isopropylmalate <=> 2-Isopropylmaleate + H2O (R04001, EC 4.2.1.33). Catalysed by 3-isopropylmalate/(R)-2-methylmalate dehydratase large subunit: leuC; 3-isopropylmalate/(R)-2-methylmalate dehydratase small subunit: leuD.
Step 3: (2R,3S)-3-Isopropylmalate => 4-Methyl-2-oxopentanoate. (2R,3S)-3-Isopropylmalate + NAD+ <=> (2S)-2-Isopropyl-3-oxosuccinate + NADH + H+ (R04426, EC 1.1.1.85). Catalysed by 3-isopropylmalate dehydrogenase: leuB (DABAL43B_1856). Then: 4-Methyl-2-oxopentanoate + CO2 <=> (2S)-2-Isopropyl-3-oxosuccinate (R01652). Non-enzymatic.

[Reaction sequence 8]
Step 1: Chorismate <=> Prephenate (R01715, EC 5.4.99.5). Catalysed by chorismate mutase / prephenate dehydratase: pheA (DABAL43B_1620).
Step 2: Prephenate <=> Phenylpyruvate. Prephenate <=> Phenylpyruvate + H2O + CO2 (R01373, EC 4.2.1.51). Catalysed by chorismate mutase / prephenate dehydratase: pheA.
Step 3: Phenylpyruvate <=> L-Phenylalanine. L-Phenylalanine + 2-Oxoglutarate <=> Phenylpyruvate + L-Glutamate (R00694, EC 2.6.1.57, 2.6.1.9). Catalysed by histidinol-phosphate aminotransferase: hisC1, hisC3; aromatic-amino-acid transaminase: tyrB (DABAL43B_1840).

[Reaction sequence 9]
Step 1: Chorismate <=> Prephenate. Reaction R01715 (pheA), as in step 1 of reaction sequence 8.
Step 2: Prephenate <=> L-Arogenate. Oxaloacetate + L-Arogenate <=> L-Aspartate + Prephenate (R01731, EC 2.6.1.57). Catalysed by aromatic-amino-acid transaminase: tyrB.
Step 3: L-Arogenate <=> L-Tyrosine. L-Arogenate + NAD+ <=> L-Tyrosine + CO2 + NADH + H+ (R00732, EC 1.3.1.43). Catalysed by cyclohexadieny/prephenate dehydrogenase / 3-phosphoshikimate 1-carboxyvinyltransferase: aroA.

[Reaction sequence 10 (genes listed for only part of it)]
Step 1: L-Glutamate <=> L-Glutamyl-tRNA(Glu). tRNA(Glu) + L-Glutamate + ATP <=> L-Glutamyl-tRNA(Glu) + Diphosphate + AMP (R05578, EC 6.1.1.17). Catalysed by glutamyl-tRNA synthetase: gltX3 (DABAL43B_2683).
Step 2: L-Glutamyl-tRNA(Glu) <=> (S)-4-Amino-5-oxopentanoate. L-Glutamyl-tRNA(Glu) + NADPH + H+ <=> (S)-4-Amino-5-oxopentanoate + tRNA(Glu) + NADP+ (R04109, EC 1.2.1.70). Catalysed by glutamyl-tRNA reductase: hemA (DABAL43B_0220).
Step 3: (S)-4-Amino-5-oxopentanoate <=> 5-Aminolevulinate. 5-Aminolevulinate <=> (S)-4-Amino-5-oxopentanoate (R02272, EC 5.4.3.8). Catalysed by glutamate-1-semialdehyde 2,1-aminomutase: hemL (DABAL43B_0195).
Step 4: 5-Aminolevulinate <=> Porphobilinogen. 2 5-Aminolevulinate <=> Porphobilinogen + 2 H2O (R00036, EC 4.2.1.24). Catalysed by porphobilinogen synthase: hemB (DABAL43B_2065).
Step 5: Porphobilinogen <=> Hydroxymethylbilane. 4 Porphobilinogen + H2O <=> Hydroxymethylbilane + 4 Ammonia (R00084, EC 2.5.1.61). Catalysed by hydroxymethylbilane synthase: hemC (DABAL43B_0109).
Step 6: Hydroxymethylbilane <=> Uroporphyrinogen III. Reaction R03165. No gene is listed for this step.
Step 7: Uroporphyrinogen III <=> Coproporphyrinogen III. Uroporphyrinogen III <=> Coproporphyrinogen III + 4 CO2 (R03197, EC 4.1.1.37). Catalysed by uroporphyrinogen decarboxylase: hemE (DABAL43B_1958).
Step 8: Coproporphyrinogen III <=> Protoporphyrinogen IX. Coproporphyrinogen III + Oxygen <=> Protoporphyrinogen IX + 2 CO2 + 2 H2O (R03220, EC 1.3.3.3). Catalysed by coproporphyrinogen III oxidase: hemF (DABAL43B_0291). Alternatively: Coproporphyrinogen III + 2 S-Adenosyl-L-methionine <=> Protoporphyrinogen IX + 2 CO2 + 2 L-Methionine + 2 5'-Deoxyadenosine (R06895, EC 1.3.98.3). Catalysed by oxygen-independent coproporphyrinogen III oxidase: hemN3 (DABAL43B_2799).
Step 9: Protoporphyrinogen IX => Protoporphyrin. Protoporphyrinogen IX + 3 Acceptor <=> Protoporphyrin + 3 Reduced acceptor (R12605, EC 1.3.99.-). Catalysed by protoporphyrinogen IX oxidase: DABAL43B_2456.
Step 10: Protoporphyrin <=> Heme. Protoporphyrin + Fe2+ <=> Heme + 2 H+ (R00310, EC 4.98.1.1). Catalysed by protoporphyrin/coproporphyrin ferrochelatase: hemH (DABAL43B_0477).

[Reaction sequence 11 (genes listed for only part of it)]
Step 1: GTP <=> 2,5-Diamino-6-(5-phospho-D-ribosylamino)pyrimidin-4(3H)-one. GTP + 4 H2O <=> Formate + 2,5-Diamino-6-(5-phospho-D-ribosylamino)pyrimidin-4(3H)-one + 2 Orthophosphate (R00425, EC 3.5.4.25). Catalysed by GTP cyclohydrolase II: ribA (DABAL43B_0292); 3,4-dihydroxy 2-butanone 4-phosphate synthase / GTP cyclohydrolase II: ribB (DABAL43B_0113).
Step 2: 2,5-Diamino-6-(5-phospho-D-ribosylamino)pyrimidin-4(3H)-one <=> 5-Amino-6-(5'-phosphoribosylamino)uracil. 2,5-Diamino-6-(5-phospho-D-ribosylamino)pyrimidin-4(3H)-one + H2O <=> 5-Amino-6-(5'-phosphoribosylamino)uracil + Ammonia (R03459, EC 3.5.4.26). Catalysed by diaminohydroxyphosphoribosylaminopyrimidine deaminase / 5-amino-6-(5-phosphoribosylamino)uracil reductase: ribD (DABAL43B_2823).
Step 3: 5-Amino-6-(5'-phosphoribosylamino)uracil <=> 5-Amino-6-(5'-phospho-D-ribitylamino)uracil. 5-Amino-6-(5'-phospho-D-ribitylamino)uracil + NADP+ <=> 5-Amino-6-(5'-phosphoribosylamino)uracil + NADPH + H+ (R03458, EC 1.1.1.193). Catalysed by diaminohydroxyphosphoribosylaminopyrimidine deaminase / 5-amino-6-(5-phosphoribosylamino)uracil reductase: ribD.
Step 4: 5-Amino-6-(5'-phospho-D-ribitylamino)uracil <=> 5-Amino-6-(1-D-ribitylamino)uracil. Reaction R07280. No gene is listed for this step.
Step 5: New starting compound: D-Ribulose 5-phosphate <=> L-3,4-Dihydroxybutan-2-one 4-phosphate. D-Ribulose 5-phosphate <=> L-3,4-Dihydroxybutan-2-one 4-phosphate + Formate (R07281, EC 4.1.99.12). Catalysed by 3,4-dihydroxy 2-butanone 4-phosphate synthase / GTP cyclohydrolase II: ribB.
Step 6: 5-Amino-6-(1-D-ribitylamino)uracil + L-3,4-Dihydroxybutan-2-one 4-phosphate <=> 6,7-Dimethyl-8-(D-ribityl)lumazine. 5-Amino-6-(1-D-ribitylamino)uracil + L-3,4-Dihydroxybutan-2-one 4-phosphate <=> 6,7-Dimethyl-8-(D-ribityl)lumazine + 2 H2O + Orthophosphate (R04457, EC 2.5.1.78). Catalysed by 6,7-dimethyl-8-ribityllumazine synthase: ribH (DABAL43B_2702).
Step 7: 6,7-Dimethyl-8-(D-ribityl)lumazine <=> Riboflavin. 2 6,7-Dimethyl-8-(D-ribityl)lumazine <=> Riboflavin + 5-Amino-6-(1-D-ribitylamino)uracil (R00066, EC 2.5.1.9). Catalysed by riboflavin synthase: ribE (DABAL43B_2822).
Step 8: Riboflavin <=> FMN. ATP + Riboflavin <=> ADP + FMN (R00549, EC 2.7.1.26). Catalysed by riboflavin kinase / FMN adenylyltransferase: ribF (DABAL43B_2339).
Step 9: FMN <=> FAD. ATP + FMN <=> Diphosphate + FAD (R00161, EC 2.7.7.2). Catalysed by riboflavin kinase / FMN adenylyltransferase: ribF.

[Reaction sequence 12 (genes listed for only part of it)]
Step 1: Chorismate <=> 4-Hydroxybenzoate. 4-Hydroxybenzoate + Pyruvate <=> Chorismate (R01302, EC 4.1.3.40). Catalysed by chorismate lyase: ubiC (DABAL43B_0370).
Step 2: 4-Hydroxybenzoate + all-trans-Polyprenyl diphosphate <=> 4-Hydroxy-3-polyprenylbenzoate. all-trans-Polyprenyl diphosphate + 4-Hydroxybenzoate <=> 4-Hydroxy-3-polyprenylbenzoate + Diphosphate (R05000, EC 2.5.1.39). Catalysed by 4-hydroxybenzoate polyprenyltransferase: ubiA (DABAL43B_2276).
Step 3: 4-Hydroxy-3-polyprenylbenzoate <=> 2-Polyprenylphenol. Reaction R04985. No gene is listed for this step.
Step 4: 2-Polyprenylphenol <=> 2-Polyprenyl-6-hydroxyphenol. 2-Polyprenylphenol + NADPH + H+ + Oxygen <=> 2-Polyprenyl-6-hydroxyphenol + NADP+ + H2O (R08768, EC 1.14.13.240). Catalysed by 2-polyprenylphenol 6-hydroxylase: ubiF (DABAL43B_0699).
Step 5: 2-Polyprenyl-6-hydroxyphenol <=> 2-Polyprenyl-6-methoxyphenol. 2-Polyprenyl-6-hydroxyphenol + S-Adenosyl-L-methionine <=> 2-Polyprenyl-6-methoxyphenol + S-Adenosyl-L-homocysteine (R08769, EC 2.1.1.222). Catalysed by 2-polyprenyl-6-hydroxyphenyl methylase / 3-demethylubiquinone-9 3-methyltransferase: ubiG (DABAL43B_0141).
Step 6: 2-Polyprenyl-6-methoxyphenol <=> 2-Methoxy-6-all-trans-polyprenyl-1,4-benzoquinol. 2-Polyprenyl-6-methoxyphenol + Oxygen <=> 2-Methoxy-6-all-trans-polyprenyl-1,4-benzoquinol + H2O (R12658, EC 1.14.13.-). Catalysed by 2-octaprenyl-6-methoxyphenol hydroxylase: ubiH (DABAL43B_0697).
Step 7: 2-Methoxy-6-all-trans-polyprenyl-1,4-benzoquinol <=> 5-Methoxy-2-methyl-3-(all-trans-polyprenyl)benzene-1,4-diol. S-Adenosyl-L-methionine + 2-Methoxy-6-all-trans-polyprenyl-1,4-benzoquinol <=> S-Adenosyl-L-homocysteine + 5-Methoxy-2-methyl-3-(all-trans-polyprenyl)benzene-1,4-diol (R09737, EC 2.1.1.201). Catalysed by demethylmenaquinone methyltransferase / 2-methoxy-6-polyprenyl-1,4-benzoquinol methylase: ubiE (DABAL43B_0792).
Step 8: 5-Methoxy-2-methyl-3-(all-trans-polyprenyl)benzene-1,4-diol <=> 3-Demethylubiquinol. 5-Methoxy-2-methyl-3-(all-trans-polyprenyl)benzene-1,4-diol + Reduced acceptor + Oxygen <=> 3-Demethylubiquinol + Acceptor + H2O (R12067, EC 1.14.99.60). Catalysed by 3-demethoxyubiquinol 3-hydroxylase: DABAL43B_1968.
Step 9: 3-Demethylubiquinol <=> Ubiquinol. S-Adenosyl-L-methionine + 3-Demethylubiquinol <=> S-Adenosyl-L-homocysteine + Ubiquinol (R12657, EC 2.1.1.64). Catalysed by 2-polyprenyl-6-hydroxyphenyl methylase / 3-demethylubiquinone-9 3-methyltransferase: ubiG.

[Reaction sequence 13 (genes listed for only part of it)]
Step 1: D-Glyceraldehyde 3-phosphate + Pyruvate <=> 1-Deoxy-D-xylulose 5-phosphate. Pyruvate + D-Glyceraldehyde 3-phosphate <=> 1-Deoxy-D-xylulose 5-phosphate + CO2 (R05636, EC 2.2.1.7). Catalysed by 1-deoxy-D-xylulose-5-phosphate synthase: dxs (DABAL43B_0293).
Step 2: 1-Deoxy-D-xylulose 5-phosphate <=> 2-C-Methyl-D-erythritol 4-phosphate. 2-C-Methyl-D-erythritol 4-phosphate + NADP+ <=> 1-Deoxy-D-xylulose 5-phosphate + NADPH + H+ (R05688, EC 1.1.1.267). Catalysed by 1-deoxy-D-xylulose-5-phosphate reductoisomerase: dxr (DABAL43B_1988).
Step 3: 2-C-Methyl-D-erythritol 4-phosphate <=> 4-(Cytidine 5'-diphospho)-2-C-methyl-D-erythritol. 2-C-Methyl-D-erythritol 4-phosphate + CTP <=> 4-(Cytidine 5'-diphospho)-2-C-methyl-D-erythritol + Diphosphate (R05633, EC 2.7.7.60). Catalysed by 2-C-methyl-D-erythritol 4-phosphate cytidylyltransferase: ispD (DABAL43B_2149).
Step 4: 4-(Cytidine 5'-diphospho)-2-C-methyl-D-erythritol <=> 2-Phospho-4-(cytidine 5'-diphospho)-2-C-methyl-D-erythritol. 4-(Cytidine 5'-diphospho)-2-C-methyl-D-erythritol + ATP <=> 2-Phospho-4-(cytidine 5'-diphospho)-2-C-methyl-D-erythritol + ADP (R05634, EC 2.7.1.148). Catalysed by 4-diphosphocytidyl-2-C-methyl-D-erythritol kinase: ipk (DABAL43B_0214).
Step 5: 2-Phospho-4-(cytidine 5'-diphospho)-2-C-methyl-D-erythritol <=> 2-C-Methyl-D-erythritol 2,4-cyclodiphosphate. 2-Phospho-4-(cytidine 5'-diphospho)-2-C-methyl-D-erythritol <=> 2-C-Methyl-D-erythritol 2,4-cyclodiphosphate + CMP (R05637, EC 4.6.1.12). Catalysed by 2-C-methyl-D-erythritol 2,4-cyclodiphosphate synthase: ispF (DABAL43B_1690).
Step 6: 2-C-Methyl-D-erythritol 2,4-cyclodiphosphate <=> 1-Hydroxy-2-methyl-2-butenyl 4-diphosphate. 2-C-Methyl-D-erythritol 2,4-cyclodiphosphate + 2 Reduced ferredoxin <=> 1-Hydroxy-2-methyl-2-butenyl 4-diphosphate + H2O + 2 Oxidized ferredoxin (R08689, EC 1.17.7.1). Catalysed by (E)-4-hydroxy-3-methylbut-2-enyl-diphosphate synthase: ispG (DABAL43B_0755). Alternatively: 1-Hydroxy-2-methyl-2-butenyl 4-diphosphate + H2O + Oxidized flavodoxin <=> 2-C-Methyl-D-erythritol 2,4-cyclodiphosphate + Reduced flavodoxin (R10859, EC 1.17.7.3). Catalysed by (E)-4-hydroxy-3-methylbut-2-enyl-diphosphate synthase: ispG.
Step 7: 1-Hydroxy-2-methyl-2-butenyl 4-diphosphate <=> Isopentenyl diphosphate. 1-Hydroxy-2-methyl-2-butenyl 4-diphosphate + 2 Reduced ferredoxin + 2 H+ <=> Isopentenyl diphosphate + 2 Oxidized ferredoxin + H2O (R05884, EC 1.17.7.4). Catalysed by 4-hydroxy-3-methylbut-2-en-1-yl diphosphate reductase: ispH (DABAL43B_2297).
Step 8: Isopentenyl diphosphate <=> Dimethylallyl diphosphate. Reaction R01123. No gene is listed for this step.

[Reaction sequence 14 (genes listed for only part of it)]
Step 1: D-Ribulose 1,5-bisphosphate <=> 2-Phosphoglycolate + 3-Phospho-D-glycerate. Reaction R03140. No gene is listed for this step.
Step 2: 2-Phosphoglycolate <=> Glycolate. 2-Phosphoglycolate + H2O <=> Glycolate + Orthophosphate (R01334, EC 3.1.3.18). Catalysed by phosphoglycolate phosphatase: DABAL43B_0336, gph (DABAL43B_2775).
Step 3: Glycolate + Oxygen <=> Glyoxylate + Hydrogen peroxide (R00475, EC 1.1.3.15). Catalysed by glycolate dehydrogenase FAD-linked subunit: glcD3 (DABAL43B_2167); glycolate dehydrogenase FAD-binding subunit: glcE (DABAL43B_2168); glycolate dehydrogenase iron-sulfur subunit: glcF (DABAL43B_2169).
Step 4: Hydrogen peroxide <=> Oxygen. 2 Hydrogen peroxide <=> Oxygen + 2 H2O (R00009, EC 1.11.1.6). Catalysed by catalase: katE (DABAL43B_0661), katA (DABAL43B_2295).
Step 5: From the product of step 3: Glyoxylate + L-Glutamate <=> 2-Oxoglutarate + Glycine. Glycine + 2-Oxoglutarate <=> Glyoxylate + L-Glutamate (R00372, EC 2.6.1.44). Catalysed by alanine-glyoxylate transaminase / serine-glyoxylate transaminase / serine-pyruvate transaminase: sgaA (DABAL43B_1131).
  Alternative to step 5: Glyoxylate => Glycine. L-Alanine + Glyoxylate <=> Pyruvate + Glycine (R00369, EC 2.6.1.44). Catalysed by alanine-glyoxylate transaminase / serine-glyoxylate transaminase / serine-pyruvate transaminase: sgaA.
Step 6: Glycine <=> L-Serine. 5,10-Methylenetetrahydrofolate + Glycine + H2O <=> Tetrahydrofolate + L-Serine (R00945, EC 2.1.2.1). Catalysed by glycine hydroxymethyltransferase: glyA (DABAL43B_0371).
Step 7: L-Serine + Glyoxylate <=> Hydroxypyruvate + Glycine (R00588, EC 2.6.1.45). Catalysed by alanine-glyoxylate transaminase / serine-glyoxylate transaminase / serine-pyruvate transaminase: sgaA.
Step 8: Hydroxypyruvate <=> D-Glycerate. D-Glycerate + NAD+ <=> Hydroxypyruvate + NADH + H+ (R01388, EC 1.1.1.29). Catalysed by glycerate dehydrogenase: DABAL43B_2603.
Step 9: D-Glycerate <=> 3-Phospho-D-glycerate. Reaction R01514. No gene is listed for this step.
Step 10: From the product of step 7: Glycine <=> Ammonia. Glycine + Tetrahydrofolate + NAD+ <=> 5,10-Methylenetetrahydrofolate + Ammonia + CO2 + NADH + H+ (R01221, EC 1.4.1.27). Catalysed by glycine cleavage system P protein (glycine dehydrogenase): gcvP (DABAL43B_0959); dihydrolipoyl dehydrogenase: lpd (DABAL43B_0124), DABAL43B_0930; glycine cleavage system T protein (aminomethyltransferase): gcvT (DABAL43B_0963); glycine cleavage system H protein: gcvH (DABAL43B_0962).

[Reaction sequence 15 (genes listed for only part of it)]
Step 1: L-Aspartate <=> 4-Phospho-L-aspartate. Reaction R00480 (lysC), as in step 1 of reaction sequence 6.
Step 2: 4-Phospho-L-aspartate <=> L-Aspartate 4-semialdehyde. Reaction R02291 (asd), as in step 2 of reaction sequence 6.
Step 3: L-Aspartate 4-semialdehyde <=> (2S,4S)-4-Hydroxy-2,3,4,5-tetrahydrodipicolinate. L-Aspartate 4-semialdehyde + Pyruvate <=> (2S,4S)-4-Hydroxy-2,3,4,5-tetrahydrodipicolinate + H2O (R10147, EC 4.3.3.7). Catalysed by 4-hydroxy-tetrahydrodipicolinate synthase: dapA (DABAL43B_0180).
Step 4: (2S,4S)-4-Hydroxy-2,3,4,5-tetrahydrodipicolinate <=> 2,3,4,5-Tetrahydrodipicolinate. 2,3,4,5-Tetrahydrodipicolinate + NAD+ + H2O <=> (2S,4S)-4-Hydroxy-2,3,4,5-tetrahydrodipicolinate + NADH + H+ (R04198, EC 1.17.1.8). Catalysed by 4-hydroxy-tetrahydrodipicolinate reductase: dapB (DABAL43B_0039). Alternatively: 2,3,4,5-Tetrahydrodipicolinate + NADP+ + H2O <=> (2S,4S)-4-Hydroxy-2,3,4,5-tetrahydrodipicolinate + NADPH + H+ (R04199, EC 1.17.1.8). Catalysed by 4-hydroxy-tetrahydrodipicolinate reductase: dapB.
Step 5: 2,3,4,5-Tetrahydrodipicolinate <=> LL-2,6-Diaminoheptanedioate. Reaction R07613. No gene is listed for this step.
Step 6: LL-2,6-Diaminoheptanedioate <=> meso-2,6-Diaminoheptanedioate (R02735, EC 5.1.1.7). Catalysed by diaminopimelate epimerase: dapF (DABAL43B_0268).
Step 7: meso-2,6-Diaminoheptanedioate <=> L-Lysine. meso-2,6-Diaminoheptanedioate <=> L-Lysine + CO2 (R00451, EC 4.1.1.20). Catalysed by diaminopimelate decarboxylase: lysA (DABAL43B_0267).

[Reaction sequence 16 (genes listed for only part of it)]
Step 1: L-Glutamyl-tRNA(Glu) <=> (S)-4-Amino-5-oxopentanoate. Reaction R04109 (hemA), as in step 2 of reaction sequence 10.
Step 2: (S)-4-Amino-5-oxopentanoate <=> 5-Aminolevulinate. Reaction R02272 (hemL), as in step 3 of reaction sequence 10.
Step 3: 5-Aminolevulinate <=> Porphobilinogen. Reaction R00036 (hemB), as in step 4 of reaction sequence 10.
Step 4: Porphobilinogen <=> Hydroxymethylbilane. Reaction R00084 (hemC), as in step 5 of reaction sequence 10.
Step 5: Hydroxymethylbilane <=> Uroporphyrinogen III. Reaction R03165. No gene is listed for this step.
Step 6: Uroporphyrinogen III <=> Precorrin 2. 2 S-Adenosyl-L-methionine + Uroporphyrinogen III <=> 2 S-Adenosyl-L-homocysteine + Precorrin 2 (R03194, EC 2.1.1.107). Catalysed by uroporphyrin-III C-methyltransferase / precorrin-2 dehydrogenase / sirohydrochlorin ferrochelatase: DABAL43B_1427.
Step 7: Precorrin 2 <=> Sirohydrochlorin. Precorrin 2 + NAD+ <=> Sirohydrochlorin + NADH + H+ (R03947, EC 1.3.1.76). Catalysed by uroporphyrin-III C-methyltransferase / precorrin-2 dehydrogenase / sirohydrochlorin ferrochelatase: DABAL43B_1427.
Step 8: Sirohydrochlorin <=> Siroheme. Siroheme + 2 H+ <=> Fe2+ + Sirohydrochlorin (R02864, EC 4.99.1.4). Catalysed by uroporphyrin-III C-methyltransferase / precorrin-2 dehydrogenase / sirohydrochlorin ferrochelatase: DABAL43B_1427.

[Reaction sequence 17 (genes listed for only part of it)]
Step 1: Ammonia <=> L-Glutamine. ATP + L-Glutamate + Ammonia <=> ADP + Orthophosphate + L-Glutamine (R00253, EC 6.3.1.2). Catalysed by glutamine synthetase: glnA (DABAL43B_1375).
Step 2: L-Glutamine <=> Carbamoyl phosphate. 2 ATP + L-Glutamine + HCO3- + H2O <=> 2 ADP + Orthophosphate + L-Glutamate + Carbamoyl phosphate (R00575, EC 6.3.5.5). Catalysed by carbamoyl-phosphate synthase large subunit: carB (DABAL43B_0991); carbamoyl-phosphate synthase small subunit: carA (DABAL43B_0992).
Step 3: Carbamoyl phosphate <=> L-Citrulline. Carbamoyl phosphate + L-Ornithine <=> Orthophosphate + L-Citrulline (R01398, EC 2.1.3.3). Catalysed by ornithine carbamoyltransferase: argF (DABAL43B_1352).
Step 4: L-Citrulline <=> N-(L-Arginino)succinate. ATP + L-Citrulline + L-Aspartate <=> AMP + Diphosphate + N-(L-Arginino)succinate (R01954, EC 6.3.4.5). Catalysed by argininosuccinate synthase: argG (DABAL43B_2144).
Step 5: N-(L-Arginino)succinate <=> L-Arginine. N-(L-Arginino)succinate <=> Fumarate + L-Arginine (R01086, EC 4.3.2.1). Catalysed by argininosuccinate lyase: argH (DABAL43B_0106).
Step 6: L-Arginine <=> CO2 + Ammonia. Reaction R13308. No gene is listed for this step.

[Reaction sequence 18 (genes listed for only part of it)]
Step 1: L-Valine <=> 3-Methyl-2-oxobutanoic acid. Reaction R01214 (ilvE), as in step 5 of reaction sequence 1.
Step 2: 3-Methyl-2-oxobutanoic acid <=> 2-Dehydropantoate. 5,10-Methylenetetrahydrofolate + 3-Methyl-2-oxobutanoic acid + H2O <=> Tetrahydrofolate + 2-Dehydropantoate (R01226, EC 2.1.2.11). Catalysed by 3-methyl-2-oxobutanoate hydroxymethyltransferase: panB (DABAL43B_0136).
Step 3: 2-Dehydropantoate <=> (R)-Pantoate. Reaction R02472. No gene is listed for this step.
Step 4: New starting compound: L-Aspartate <=> beta-Alanine. L-Aspartate <=> beta-Alanine + CO2 (R00489, EC 4.1.1.11). Catalysed by aspartate 1-decarboxylase: panD (DABAL43B_0207).
Step 5: (R)-Pantoate + beta-Alanine <=> Pantothenate. ATP + (R)-Pantoate + beta-Alanine <=> AMP + Diphosphate + Pantothenate (R02473, EC 6.3.2.1). Catalysed by pantoate--beta-alanine ligase: panC (DABAL43B_0137).

[Reaction sequence 19 (genes listed for only part of it)]
Step 1: Dimethylallyl diphosphate + Isopentenyl diphosphate <=> Geranyl diphosphate. Dimethylallyl diphosphate + Isopentenyl diphosphate <=> Diphosphate + Geranyl diphosphate (R01658, EC 2.5.1.1). Catalysed by farnesyl diphosphate synthase: idsA (DABAL43B_2538).
Step 2: Geranyl diphosphate + Isopentenyl diphosphate <=> trans,trans-Farnesyl diphosphate. Geranyl diphosphate + Isopentenyl diphosphate <=> Diphosphate + trans,trans-Farnesyl diphosphate (R02003, EC 2.5.1.10). Catalysed by farnesyl diphosphate synthase: idsA.
Step 3: trans,trans-Farnesyl diphosphate + Isopentenyl diphosphate <=> Geranylgeranyl diphosphate. Reaction R02061. No gene is listed for this step.

[Reaction sequence 20 (genes listed for only part of it)]
Step 1: D-Glucose 1-phosphate <=> dTDP-glucose. dTTP + D-Glucose 1-phosphate <=> Diphosphate + dTDP-glucose (R02328, EC 2.7.7.24). Catalysed by glucose-1-phosphate thymidylyltransferase: rfbA (DABAL43B_1653).
Step 2: dTDP-glucose <=> dTDP-4-oxo-6-deoxy-D-glucose. dTDP-glucose <=> dTDP-4-oxo-6-deoxy-D-glucose + H2O (R06513, EC 4.2.1.46). Catalysed by dTDP-glucose 4,6-dehydratase: rfbB (DABAL43B_1654).
Step 3: dTDP-4-oxo-6-deoxy-D-glucose <=> dTDP-4-dehydro-beta-L-rhamnose. Reaction R06514. No gene is listed for this step.
Step 4: dTDP-4-dehydro-beta-L-rhamnose <=> dTDP-L-rhamnose. Reaction R02777. No gene is listed for this step.

[Further reactions]
  24-Ethylidenelophenol <=> 4alpha-Carboxy-stigmasta-7,24(24(1))-dien-3beta-ol. 24-Ethylidenelophenol + 6 Ferrocytochrome b5 + 3 Oxygen + 6 H+ <=> 4alpha-Carboxy-stigmasta-7,24(24(1))-dien-3beta-ol + 6 Ferricytochrome b5 + 4 H2O (R12379, EC 1.14.18.11). Catalysed by plant 4alpha-monomethylsterol monooxygenase: DABAL43B_2672.
  24-Methylenelophenol <=> 3beta-Hydroxyergosta-7,24(24(1))-dien-4alpha-carboxylate. 24-Methylenelophenol + 6 Ferrocytochrome b5 + 3 Oxygen + 6 H+ <=> 3beta-Hydroxyergosta-7,24(24(1))-dien-4alpha-carboxylate + 6 Ferricytochrome b5 + 4 H2O (R12378, EC 1.14.18.11). Catalysed by plant 4alpha-monomethylsterol monooxygenase: DABAL43B_2672.
  3-Oxo-OPC8-CoA <=> OPC6-CoA. OPC6-CoA + Acetyl-CoA <=> CoA + 3-Oxo-OPC8-CoA (R07891, EC 2.3.1.16). Catalysed by acetyl-CoA acyltransferase: fadA3 (DABAL43B_2536).
  3-Oxo-OPC6-CoA <=> OPC4-CoA. OPC4-CoA + Acetyl-CoA <=> CoA + 3-Oxo-OPC6-CoA (R07895, EC 2.3.1.16). Catalysed by acetyl-CoA acyltransferase: fadA3.
  3-Oxo-OPC4-CoA <=> (+)-7-Isojasmonic acid CoA. (+)-7-Isojasmonic acid CoA + Acetyl-CoA <=> CoA + 3-Oxo-OPC4-CoA (R07899, EC 2.3.1.16). Catalysed by acetyl-CoA acyltransferase: fadA3.
  Acetyl-CoA <=> Acetoacetyl-CoA. 2 Acetyl-CoA <=> CoA + Acetoacetyl-CoA (R00238, EC 2.3.1.16, 2.3.1.9). Catalysed by acetyl-CoA C-acetyltransferase: DABAL43B_0330, DABAL43B_1138, fadA1 (DABAL43B_1518), DABAL43B_1773; acetyl-CoA acyltransferase: fadA3.
  Demethylmenaquinol <=> Menaquinol. Demethylmenaquinol + S-Adenosyl-L-methionine <=> Menaquinol + S-Adenosyl-L-homocysteine (R09736, EC 2.1.1.163). Catalysed by demethylmenaquinone methyltransferase / 2-methoxy-6-polyprenyl-1,4-benzoquinol methylase: ubiE.

The pathway described above: Biosynthesis of secondary metabolites - Psychrobacter sp. DAB_AL43B
KEGG pathway psyc01110
Class: Pathway map
